One subsystem of 2025-01-08_Scott_draft-model-from-KBase_PHB_Michelle (C-CoMP-STC/GEM-mit1002), a genome-scale metabolic model of an organism or community that the file does not name: 10 reactions and 7 genes.
The model file names no subsystems; reactions are grouped by the subsystem or pathway that their identifiers have in BiGG, VMH, KEGG or MetaCyc, so a group may be only a fragment of its pathway.

reaction | equation | compartment | EC | gene rule | PMID
Transport of succinate, extracellular | Succinate [extracellular space] + H+ [extracellular space] <=> Succinate [cytosol] + H+ [cytosol] | several | 2.A.56.-.- | 2342_gene | -
Transport of thymidine, extracellular | H+ [extracellular space] + Thymidine [extracellular space] <=> H+ [cytosol] + Thymidine [cytosol] | several | - | 1195_gene | -
potassium irreversible transport via proton symporter | H+ [extracellular space] + K+ [extracellular space] <=> H+ [cytosol] + K+ [cytosol] | several | 2.A.37.-.- | 15_gene | -
Transport of deoxyadenosine, extracellular | H+ [extracellular space] + Deoxyadenosine [extracellular space] <=> H+ [cytosol] + Deoxyadenosine [cytosol] | several | - | 1195_gene | -
Transport of deoxycytidine, extracellular | H+ [extracellular space] + Deoxycytidine [extracellular space] <=> H+ [cytosol] + Deoxycytidine [cytosol] | several | - | 3387_gene | -
adenine transport in via proton symport | H+ [extracellular space] + Adenine [extracellular space] <=> H+ [cytosol] + Adenine [cytosol] | several | - | 1195_gene | -
choline transport via proton symport (periplasm) | H+ [extracellular space] + Choline [extracellular space] <=> H+ [cytosol] + Choline [cytosol] | several | - | 73_gene | -
Cob(1)alamin transport via ABC system (periplasm) | H2O [cytosol] + ATP [cytosol] + Cbl [extracellular space] => ADP [cytosol] + Phosphate [cytosol] + H+ [cytosol] + Cbl [cytosol] | several | 3.6.3.33 | 3039_gene and 1341_gene | -
pyruvate reversible transport via proton symport | Pyruvate [extracellular space] + H+ [extracellular space] <=> Pyruvate [cytosol] + H+ [cytosol] | several | - | - | -
CO2 transporter via diffusion | CO2 [extracellular space] <=> CO2 [cytosol] | several | - | - | -

Genes: 2342_gene, 1195_gene, 15_gene, 3387_gene, 73_gene, 3039_gene, 1341_gene

Subsystem: Transport, extracellular